model_modified (SysBioChalmers/EnzymeConstrained_humanModels): Glycine, serine and threonine metabolism
Organism: Homo sapiens
33 reactions and 29 genes.

reaction | equation | compartment | EC | gene rule | PMID
HMR_0457 | ATP + glycerate → 3-phospho-D-glycerate + ADP + H+ | cytosol | 2.7.1.31 | GLYCTK | 16753811, 216417, 2537226, 6252205
HMR_3839 | 3-phospho-D-glycerate + NAD+ ⇌ 3-phosphonooxypyruvate + H+ + NADH | cytosol | 1.1.1.95 | PHGDH or UBAC2 | 14645240
HMR_3841 | 3-phosphonooxypyruvate + glutamate ⇌ 3-phosphoserine + AKG | cytosol | 2.6.1.52 | PSAT1 | 12633500, 6089514
HMR_3843 | 3-phosphoserine + H2O → Pi + serine | cytosol | 3.1.3.3 | VPS29 or PSPH | 4307821
HMR_3845 | serine + THF ⇌ 5,10-methylene-THF + glycine + H2O | cytosol | 2.1.2.1 | SHMT1 | 10762066, 6821365, 8505317
HMR_3883 | serine → H+ + NH3 + pyruvate | cytosol | 4.3.1.17, 4.3.1.19 | SDSL or SRR | 4433562
HMR_4198 | pyruvate + serine → alanine + hydroxypyruvate | cytosol | 2.6.1.51 | AGXT | 10347152, 6469715
HMR_4199 | H2O + N-acetyl-L-alanine ⇌ acetate + alanine | cytosol | 3.5.1.14 | ACY1 | 9518469
HMR_4200 | serine → dehydroalanine + H2O | cytosol | 4.3.1.17, 4.3.1.19 | SDSL or SRR | 4433562
HMR_3974 | dehydroalanine + H2O → H+ + NH3 + pyruvate | cytosol | 4.3.1.17, 4.3.1.19 | SDSL or SRR | 15618015, 4156834
HMR_0460 | ATP + glycerate → 3-phospho-D-glycerate + ADP + H+ | mitochondria | 2.7.1.31 | GLYCTK | 16753811, 216417, 2537226, 6252205
HMR_3752 | FADH2 + methacrylyl-CoA ⇌ FAD + isobutyryl-CoA | mitochondria | 1.3.8.5 | ACADSB | -
HMR_3770 | 3-methylcrotonyl-CoA + FADH2 ⇌ FAD + isovaleryl-CoA | mitochondria | 1.3.8.5 | ACADSB | -
HMR_3784 | 2-methylbutyryl-CoA + FAD ⇌ FADH2 + tiglyl-CoA | mitochondria | 1.3.8.5 | ACADSB | -
HMR_3847 | CoA + L-2-amino-3-oxobutanoic acid ⇌ acetyl-CoA + glycine | mitochondria | 2.3.1.29 | GCAT | -
HMR_3939 | 2-amino-3-oxoadipate + CoA ⇌ glycine + succinyl-CoA | mitochondria | 2.3.1.37 | ALAS1 or CPNE7 | 7592562
HMR_4742 | glycine + H+ + succinyl-CoA → 5-aminolevulinate + CO2 + CoA | mitochondria | 2.3.1.37 | ALAS1 or CPNE7 | 7592562
HMR_4792 | 5,10-methylene-THF + glycine + H2O ⇌ serine + THF | mitochondria | 2.1.2.1 | SHMT2 | 10762066, 6821365, 8505317
HMR_3849 | H2O + O2 + sarcosine → formaldehyde + glycine + H2O2 | peroxisome | 1.5.3.1, 1.5.99.1 | SARDH | -
HMR_3852 | aminoacetone + H2O + O2 → H+ + H2O2 + methylglyoxal + NH3 | cytosol | 1.4.3.21 | AOC3 | -
HMR_3856 | H+ + methylglyoxal + NADH → D-lactaldehyde + NAD+ | cytosol | 1.1.1.79, 1.1.1.81 | GRHPR | -
HMR_4584 | ATP + creatine ⇌ ADP + creatine-phosphate + H+ | cytosol | 2.7.3.2 | CKB | -
HMR_4696 | choline + NAD+ → betaine_aldehyde + H+ + NADH | cytosol | 1.1.99.1 | CHDH | -
HMR_4700: N, N-Dimethylglycine:Electron-Transfer Flavoprotein Oxidoreductase (Demethylating) | formaldehyde + H+ + NADPH + sarcosine ⇌ dimethylglycine + H2O + NADP+ | cytosol | 1.5.8.4 | PDPR | -
HMR_6409 | H+ + lipoamide + NADH ⇌ dihydrolipoamide + NAD+ | mitochondria | 1.8.1.4, 2.1.2.10 | DLD and GCSH and AMT and GLDC | 2643922
HMR_7702 | glyoxalate + H+ + NADPH ⇌ glycolate + NADP+ | cytosol | 1.1.1.79, 1.1.1.81 | GRHPR | -
HMR_8441 | choline + FAD → betaine_aldehyde + FADH2 | mitochondria | 1.1.99.1 | CHDH | -
HMR_9718 | ATP + homoserine → ADP + H+ + O-phospho-L-homoserine | cytosol | 2.7.1.39 | - | -
HMR_9486 | H2O + O-phospho-L-homoserine → Pi + threonine | cytosol | 4.2.3.1 | THNSL1 | -
HMR_4348 | threonine → 2-oxobutyrate + H+ + NH3 | cytosol | 4.3.1.19 | SDSL | -
HMR_3860 | H+ + L-2-amino-3-oxobutanoic acid → CO2 + aminoacetone | mitochondria | - | - | -
HMR_5392 | 5 ATP + 5 glutamate + THF → 5 ADP + 5 Pi + THF-hexaglutamate | cytosol | 6.3.2.17 | FPGS | 16859665, 2645826, 2695555, 7027025, 7142207
HMR_5393 | 5 H2O + THF-hexaglutamate → 5 glutamate + THF | cytosol | 3.4.19.9 | GGH | 12909365, 16859665